Starch and sucrose metabolism in Treponema pallidum
Subsystem of 160.25 (emmamglass/Bacterial_Pathogens_GENRE_Database), a genome-scale metabolic model of Treponema pallidum. It holds 6 reactions and 5 genes.
The model file names no subsystems; reactions are grouped by the subsystem or pathway that their identifiers have in BiGG, VMH, KEGG or MetaCyc, so a group may be only a fragment of its pathway.
The model names genes by KEGG entries, such as phm:PSMK_19040. These are probably homologs, not this organism's own genes.

1. Cyclomaltodextrin dextrin-hydrolase (decyclizing) (rxn06316_c), EC 3.2.1.54
   Cyclomaltodextrin + H2O <-> Maltodextrin  (cytosol)
   Genes: phm:PSMK_19040

2. D-xylose xylohydrolase (rxn15194_c), EC 3.2.1.37
   H2O -> beta-D-Xylose  (cytosol)
   Genes: hol:HORIV_58920

3. Glycoside Hydrolase Family 77 Protein, Located In Cytosol (rxn34307_c), EC 2.4.1.25
   Maltose <-> D-Glucose + Amylose  (cytosol)
   Genes: tbe:Trebr_1377

4. Alpha,Alpha-Trehalase (Vacuolar) (rxn30442_c), EC 3.2.1.28
   TRHL + H2O <-> 2 D-Glucose  (cytosol)
   Genes: kmi:VW41_12890

5. 1,4-alpha-D-Glucan:orthophosphate alpha-D-glucosyltransferase (rxn31426_c), EC 2.4.1.1
   Amylose + Glucose-1-phosphate <-> Phosphate + Starch  (cytosol)
   Genes: tbe:Trebr_1377

6. Hexokinase (rxn38344_c), EC 2.7.1.1, 2.7.1.4
   FRUCTOSE + ATP <-> ADP + H+ + 6-O-phosphonato-beta-D-fructofuranose  (cytosol)
   Genes: tpa:TP_0505